AGORA2 Bacillus cereus VD146: Nucleotide interconversion
Organism: Bacillus cereus VD146
78 reactions and 77 genes.

1. 2,3-Cyclic UMP 3-nucleotidohydrolase, EC 3.1.4.16
   2,3-cyclic UMP(1-) + H2O → 3-UMP(2-) + H+  (cytosol)
   Genes: WP_002167808.1 or IK1_RS12485 or IK1_RS19945 or IK1_RS17370 or WP_043331711.1
   MetaNetX MNXR34

2. 2,3-Cyclic CMP 3-nucleotidohydrolase, EC 3.1.4.16
   2,3-Cyclic CMP + H2O → 3-cmp + H+  (cytosol)
   Genes: WP_002167808.1 or IK1_RS12485 or IK1_RS19945 or IK1_RS17370 or WP_043331711.1
   MetaNetX MNXR35

3. 2,3-Cyclic AMP 3-nucleotidohydrolase, EC 3.1.4.16
   2,3-Cyclic AMP + H2O → 3-AMP(2-) + H+  (cytosol)
   Genes: WP_002167808.1 or IK1_RS19945 or IK1_RS12485 or IK1_RS17370 or WP_043331711.1
   MetaNetX MNXR36

4. 2,3-Cyclic GMP 3-nucleotidohydrolase, EC 3.1.4.16
   2,3-Cyclic GMP + H2O → 3-GMP + H+  (cytosol)
   Genes: WP_002167808.1 or IK1_RS17370 or IK1_RS12485 or IK1_RS19945 or WP_043331711.1
   MetaNetX MNXR37

5. Adenylate Kinase, EC 2.7.4.3
   AMP + ATP ⇌ 2 ADP  (cytosol)
   Genes: 1053236.3.102_17.peg
   Rhea 12976; KEGG R00127; MetaNetX MNXR95450

6. adenylate kinase (Inorganic triphosphate), EC 2.7.4.3
   AMP + triphosphate(5-) ⇌ ADP + Diphosphate  (cytosol)
   Genes: WP_002124689.1 or IK1_RS27310
   MetaNetX MNXR480

7. Adentylate Kinase (GTP), EC 2.7.4.10, 2.7.4.4
   AMP + GTP ⇌ ADP + GDP  (cytosol)
   Genes: 1053236.3.102_17.peg
   MetaNetX MNXR95452

8. Adenylate Cyclase, EC 4.6.1.1
   ATP → 3,5-cyclic AMP(1-) + Diphosphate  (cytosol)
   Genes: IK1_RS06135 or IK1_RS06135
   Rhea 15392; KEGG R00089; MetaNetX MNXR95444

9. ADPribose Diphosphatase, EC 3.6.1.13
   ADPribose + H2O → AMP + 2 H+ + alpha-D-Ribose 5-phosphate  (cytosol)
   Genes: IK1_RS19800
   MetaNetX MNXR95480

10. 3, 5-Bisphosphate Nucleotidase, EC 3.1.3.7, 3.1.3.97
   H2O + adenosine 3,5-bismonophosphate(4-) → AMP + phosphate  (cytosol)
   Rhea 10043; KEGG R00188; MetaNetX MNXR96321

11. ATPcytidine 5-Phosphotransferase, EC 2.7.1.213, 2.7.1.48
   ATP + Cytidine → ADP + CMP + H+  (cytosol)
   Genes: IK1_RS21210 or (IK1_RS14650 or WP_016120422.1 or IK1_RS14415 or WP_016120446.1 or WP_002015274.1)
   Rhea 24677; KEGG R00513; MetaNetX MNXR97041

12. cytidine kinase (GTP), EC 2.7.1.213, 2.7.1.48
   Cytidine + GTP → CMP + GDP + H+  (cytosol)
   Genes: IK1_RS21210 or (WP_016120422.1 or IK1_RS14650 or WP_002015274.1 or WP_016120446.1 or IK1_RS14415)
   Rhea 28165; KEGG R00517; MetaNetX MNXR97042

13. Cytidylate Kinase (CMP), EC 2.7.4.14, 2.7.4.25
   ATP + CMP ⇌ ADP + CDP  (cytosol)
   Genes: WP_002011798.1 or IK1_RS07590
   Rhea 11603; KEGG R00512; MetaNetX MNXR97047

14. adenylate kinase (CTP)
   AMP + CTP ⇌ ADP + CDP  (cytosol)
   Genes: 1053236.3.102_17.peg

15. Nucleoside-Diphosphate Kinase (ATP:CDP), EC 2.7.4.6
   ATP + CDP ⇌ ADP + CTP  (cytosol)
   Genes: IK1_RS07680 or WP_016119906.1
   Rhea 25240; KEGG R00570; MetaNetX MNXR101936

16. ribonucleoside-triphosphate reductase (CTP), EC 1.17.4.2
   CTP + Reduced thioredoxin → dCTP + H2O + Oxidized thioredoxin  (cytosol)
   Genes: (IK1_RS02265 or IK1_RS16920) or WP_002167839.1
   KEGG R02022; MetaNetX MNXR104076

17. adenylate kinase (dCTP)
   AMP + dCTP ⇌ ADP + dCDP  (cytosol)
   Genes: 1053236.3.102_17.peg

18. Cytidylate Kinase (dCMP), EC 2.7.4.13, 2.7.4.14, 2.7.4.25
   ATP + dCMP ⇌ ADP + dCDP  (cytosol)
   Genes: IK1_RS07590 or WP_002011798.1
   Rhea 25097; KEGG R01665; MetaNetX MNXR97053

19. Nucleoside-Diphosphate Kinase (ATP:dCDP), EC 2.7.4.6
   ATP + dCDP ⇌ ADP + dCTP  (cytosol)
   Genes: IK1_RS07680 or WP_016119906.1
   Rhea 27681; KEGG R02326; MetaNetX MNXR101939

20. Ribonucleoside-Diphosphate Reductase (CDP), EC 1.17.4.1
   CDP + Reduced thioredoxin → dCDP + H2O + Oxidized thioredoxin  (cytosol)
   Genes: unknown gene and IK1_RS06880 and IK1_RS06865
   KEGG R02024; MetaNetX MNXR104064

21. Deoxyuridine Kinase (ATP:Deoxyuridine), EC 2.7.1.145, 2.7.1.21
   ATP + Deoxyuridine → ADP + dUMP + H+  (cytosol)
   Genes: (IK1_RS25695 or WP_002016305.1) or WP_016119893.1
   Rhea 28209; KEGG R02099; MetaNetX MNXR97817

22. Thymidylate Synthase, EC 2.1.1.45
   dUMP + 5,10-Methylenetetrahydrofolate → 7,8-Dihydrofolate + dTMP  (cytosol)
   Genes: 1053236.3.2832_20.peg
   KEGG R02101; MetaNetX MNXR104889

23. DTMP Kinase, EC 2.7.4.12, 2.7.4.13, 2.7.4.9
   ATP + dTMP → ADP + dTDP  (cytosol)
   Genes: IK1_RS00020 or WP_002130202.1
   Rhea 13520; KEGG R02094; MetaNetX MNXR97804

24. adenylate kinase (dTTP)
   AMP + dTTP ⇌ ADP + dTDP  (cytosol)
   Genes: 1053236.3.102_17.peg

25. Nucleoside-Diphosphate Kinase (ATP:dTDP), EC 2.7.4.6
   ATP + dTDP ⇌ ADP + dTTP  (cytosol)
   Genes: IK1_RS07680 or WP_016119906.1
   Rhea 27685; KEGG R02093; MetaNetX MNXR101937

26. ATP:dUMP Phosphotransferase, EC 3.2.1.18
   ATP + dUMP ⇌ ADP + dUDP  (cytosol)
   Genes: WP_002014492.1 or IK1_RS18670
   MetaNetX MNXR70065

27. adenylate kinase (dUTP)
   AMP + dUTP ⇌ ADP + dUDP  (cytosol)
   Genes: 1053236.3.102_17.peg

28. Nucleoside-Diphosphate Kinase (ATP:dUDP), EC 2.7.4.6
   ATP + dUDP ⇌ ADP + dUTP  (cytosol)
   Genes: IK1_RS07680 or WP_016119906.1
   Rhea 28585; KEGG R02331; MetaNetX MNXR101938

29. Deoxyuridine Phosphorylase, EC 2.4.2.1, 2.4.2.2, 2.4.2.3, 2.4.2.4
   Deoxyuridine + phosphate ⇌ 2-Deoxy-D-ribose 1-phosphate + uracil  (cytosol)
   Genes: (IK1_RS07425 or IK1_RS23860 or IK1_RS19760) or (WP_002067030.1 or WP_002165965.1 or IK1_RS19755 or IK1_RS09230) or (WP_000110704.1 or WP_001078443.1)
   Rhea 22827; KEGG R02484; MetaNetX MNXR97818

30. Inosine hydrolase, EC 3.2.2.8
   H2O + Inosine → Hypoxanthine + D-ribose  (cytosol)
   Genes: (IK1_RS09185 or WP_002013369.1 or IK1_RS11455 or IK1_RS16735 or IK1_RS13810 or IK1_RS24675 or IK1_RS12775) or WP_002143341.1
   MetaNetX MNXR69281

31. hypoxanthine dehydrogenase, EC 1.17.1.4
   H2O + Hypoxanthine + NAD+ → H+ + NADH + Xanthine  (cytosol)
   Genes: IK1_RS02035 or IK1_RS02030 or (IK1_RS02025 or WP_016119331.1)
   Rhea 24673; KEGG R01768; MetaNetX MNXR100747

32. Purine-Nucleoside Phosphorylase (Xanthosine), EC 2.4.2.-, 2.4.2.1
   phosphate + xanthosine ⇌ alpha-D-Ribose 1-phosphate + Xanthine  (cytosol)
   Genes: (IK1_RS19760 or IK1_RS23860 or IK1_RS07425) or (WP_001078443.1 or WP_000110704.1)
   Rhea 27641; KEGG R02297; MetaNetX MNXR103349

33. Purine-Nucleoside Phosphorylase (Adenosine), EC 2.4.2.1
   Adenosine + phosphate ⇌ Adenine + alpha-D-Ribose 1-phosphate  (cytosol)
   Genes: (IK1_RS19760 or IK1_RS07425 or IK1_RS23860) or (WP_001078443.1 or WP_000110704.1)
   Rhea 27645; KEGG R01561; MetaNetX MNXR103343

34. adenine deaminase, EC 3.5.4.2
   Adenine + H2O + H+ → Hypoxanthine + Ammonium  (cytosol)
   Genes: IK1_RS14480 or WP_016120430.1
   Rhea 23691; KEGG R01244; MetaNetX MNXR95443

35. Hypoxanthine:Oxygen Oxidoreductase, EC 1.17.3.2
   H2O + Hypoxanthine + O2 → Hydrogen peroxide + Xanthine  (cytosol)
   Genes: WP_002167839.1

36. Nucleoside-Diphosphate Kinase (ATP:GDP), EC 2.7.4.6
   ATP + GDP ⇌ ADP + GTP  (cytosol)
   Genes: IK1_RS07680 or WP_016119906.1
   Rhea 27689; KEGG R00330; MetaNetX MNXR96119

37. Nucleoside-Diphosphate Kinase (ATP:DIDP), EC 2.7.4.6
   ATP + dIDP ⇌ ADP + dITP(4-)  (cytosol)
   Genes: WP_016119906.1
   Rhea 30942; KEGG R03530; MetaNetX MNXR101934

38. Nucleoside-Diphosphate Kinase (ATP:UDP), EC 2.7.4.6
   ATP + UDP ⇌ ADP + UTP  (cytosol)
   Genes: 1053236.3.2182_16.peg
   Rhea 25101; KEGG R00156; MetaNetX MNXR101935

39. CTP Synthase (NH3), EC 6.3.4.2
   ATP + Ammonium + UTP → ADP + CTP + 2 H+ + phosphate  (cytosol)
   Genes: (WP_002127350.1 or IK1_RS25740) or (WP_002129394.1 or IK1_RS22360)
   Rhea 16600; KEGG R00571; MetaNetX MNXR96944

40. UTPcytidine 5-phosphotransferase, EC 2.7.1.48
   Cytidine + UTP → CMP + H+ + UDP  (cytosol)
   Genes: IK1_RS21210 or (IK1_RS14415 or WP_016120446.1 or WP_002015274.1 or IK1_RS14650 or WP_016120422.1)
   MetaNetX MNXR73672

41. ribonucleoside-triphosphate reductase (UTP), EC 1.17.4.2
   Reduced thioredoxin + UTP → dUTP + H2O + Oxidized thioredoxin  (cytosol)
   Genes: (IK1_RS16920 or IK1_RS02265) or WP_002167839.1
   KEGG R02023; MetaNetX MNXR104079

42. Uridine triphosphate:AMP phosphotransferase, EC 2.7.4.10
   AMP + UTP ⇌ ADP + UDP  (cytosol)
   Genes: 1053236.3.102_17.peg
   MetaNetX MNXR73615

43. ATP:nucleoside-phosphate phosphotransferase
   ATP + Nucleoside phosphate ⇌ ADP + Nucleoside diphosphate  (cytosol)
   Genes: WP_002014492.1 or IK1_RS18670

44. NTP phosphohydrolase
   H2O + Nucleoside triphosphate ⇌ H+ + Nucleoside diphosphate + phosphate  (cytosol)
   Genes: WP_002143277.1

45. 5-Nucleotidase (AMP), EC 3.1.3.5
   AMP + H2O → Adenosine + phosphate  (cytosol)
   Genes: IK1_RS19830
   Rhea 29378; KEGG R00183; MetaNetX MNXR102037

46. Adenosine Kinase, EC 2.7.1.20, 2.7.1.74
   Adenosine + ATP → ADP + AMP + H+  (cytosol)
   Genes: WP_002143340.1 or IK1_RS22135
   Rhea 20827; KEGG R00185; MetaNetX MNXR95456

47. Ribonucleoside-Diphosphate Reductase (ADP), EC 1.17.4.1
   ADP + Reduced thioredoxin → dADP + H2O + Oxidized thioredoxin  (cytosol)
   Genes: unknown gene and IK1_RS06880 and IK1_RS06865
   KEGG R02017; MetaNetX MNXR104060

48. adenylate kinase (dATP)
   AMP + dATP ⇌ ADP + dADP  (cytosol)
   Genes: 1053236.3.102_17.peg

49. guanylate kinase (GMPdATP), EC 2.7.4.8
   dATP + GMP ⇌ dADP + GDP  (cytosol)
   Genes: IK1_RS18670 or WP_002014492.1
   MetaNetX MNXR69139

50. Nucleoside-Diphosphate Kinase (ATP:dADP), EC 2.7.4.6
   ATP + dADP ⇌ ADP + dATP  (cytosol)
   Genes: IK1_RS07680 or WP_016119906.1
   Rhea 27677; KEGG R01137; MetaNetX MNXR101940

51. ATP:AMP Phosphotransferase Ec:2.7.4.11
   ATP + dAMP(2-) ⇌ ADP + dADP  (cytosol)
   Genes: WP_002124689.1 or IK1_RS27310
   MetaNetX MNXR68634

52. Ribonucleoside-Diphosphate Reductase (GDP), EC 1.17.4.1
   GDP + Reduced thioredoxin → dGDP + H2O + Oxidized thioredoxin  (cytosol)
   Genes: unknown gene and IK1_RS06880 and IK1_RS06865
   KEGG R02019; MetaNetX MNXR104062

53. adenylate kinase (dGTP)
   AMP + dGTP ⇌ ADP + dGDP  (cytosol)
   Genes: 1053236.3.102_17.peg

54. Deoxyguanylate Kinase (dGMP:ATP), EC 2.7.4.12, 2.7.4.13, 2.7.4.8
   ATP + dGMP ⇌ ADP + dGDP  (cytosol)
   Genes: (WP_002014492.1 or IK1_RS18670) or (IK1_RS18670 or WP_002014492.1)
   Rhea 12700; KEGG R02090; MetaNetX MNXR97320

55. Nucleoside-Diphosphate Kinase (ATP:dGDP), EC 2.7.4.6
   ATP + dGDP ⇌ ADP + dGTP  (cytosol)
   Genes: IK1_RS07680 or WP_016119906.1
   Rhea 27693; KEGG R01857; MetaNetX MNXR96118

56. Ribonucleoside-Diphosphate Reductase (UDP), EC 1.17.4.1
   Reduced thioredoxin + UDP → dUDP + H2O + Oxidized thioredoxin  (cytosol)
   Genes: IK1_RS06865 and IK1_RS06880 and unknown gene
   KEGG R02018; MetaNetX MNXR104066

57. ribonucleoside-triphosphate reductase (ATP), EC 1.17.4.2
   ATP + Reduced thioredoxin → dATP + H2O + Oxidized thioredoxin  (cytosol)
   Genes: (IK1_RS16920 or IK1_RS02265) or WP_002167839.1
   KEGG R02014; MetaNetX MNXR104070

58. ribonucleoside-triphosphate reductase (GTP), EC 1.17.4.2
   GTP + Reduced thioredoxin → dGTP + H2O + Oxidized thioredoxin  (cytosol)
   Genes: (IK1_RS02265 or IK1_RS16920) or WP_002167839.1
   KEGG R02020; MetaNetX MNXR104073

59. Sulfate Adenylyltransferase, EC 2.7.7.4
   ATP + H+ + sulfate → 5-adenylyl sulfate(2-) + Diphosphate  (cytosol)
   Genes: 1053236.3.1387_4.peg or 1053236.3.1389_11.peg
   KEGG R00529; MetaNetX MNXR104240

60. Adenylyl-Sulfate Kinase, EC 2.7.1.25
   5-adenylyl sulfate(2-) + ATP → ADP + H+ + Phosphoadenosine phosphosulfate  (cytosol)
   Genes: 1053236.3.2086.peg
   Rhea 24155; KEGG R00509; MetaNetX MNXR95159

61. Thymidine Kinase (ATP:Thymidine), EC 2.7.1.145, 2.7.1.21
   ATP + Thymidine → ADP + dTMP + H+  (cytosol)
   Genes: (IK1_RS25695 or WP_002016305.1) or WP_016119893.1
   KEGG R01567; MetaNetX MNXR104885

62. UMP Kinase, EC 2.7.4.14, 2.7.4.22, 2.7.4.4
   ATP + UMP ⇌ ADP + UDP  (cytosol)
   Genes: (IK1_RS27310 or WP_002124689.1) or (IK1_RS18670 or WP_002014492.1)
   KEGG R00158; MetaNetX MNXR105118

63. Adenylosuccinate Synthase, EC 6.3.4.4
   L-aspartate + GTP + IMP → N6-(1,2-Dicarboxyethyl)-AMP + GDP + 2 H+ + phosphate  (cytosol)
   Genes: 1053236.3.6038.peg
   Rhea 15756; KEGG R01135; MetaNetX MNXR95495

64. ITPcytidine 5-phosphotransferase, EC 2.7.4.14
   Cytidine + ITP(3-) → CMP + H+ + IDP(3-)  (cytosol)
   Genes: IK1_RS07590 or WP_002011798.1
   MetaNetX MNXR73711

65. Nucleoside-Diphosphate Kinase (ATP:IDP), EC 2.7.4.6
   ATP + IDP(3-) ⇌ ADP + ITP(3-)  (cytosol)
   Genes: IK1_RS07680 or WP_016119906.1
   Rhea 30350; KEGG R00722; MetaNetX MNXR101941

66. Deoxyadenosine Kinase, EC 2.7.1.145, 2.7.1.74, 2.7.1.76
   ATP + 2-deoxyadenosine → ADP + dAMP(2-) + H+  (cytosol)
   Genes: (IK1_RS26580 or IK1_RS26575) and (WP_002170085.1 or IK1_RS26580 or IK1_RS26575)
   Rhea 23455; KEGG R02089; MetaNetX MNXR97079

67. 5-Nucleotidase (dAMP), EC 3.1.3.5, 3.1.3.89
   dAMP(2-) + H2O → 2-deoxyadenosine + phosphate  (cytosol)
   Genes: IK1_RS19830
   Rhea 29374; KEGG R02088; MetaNetX MNXR102036

68. Guanylate Kinase (GMP:ATP), EC 2.7.4.8
   ATP + GMP ⇌ ADP + GDP  (cytosol)
   Genes: (IK1_RS18670 or WP_002014492.1) or (WP_002014492.1 or IK1_RS18670)
   Rhea 20783; KEGG R00332; MetaNetX MNXR100144

69. GMP Reductase, EC 1.7.1.7
   GMP + 2 H+ + NADPH → IMP + NADP+ + Ammonium  (cytosol)
   Genes: 1053236.3.6027.peg
   Rhea 17188; KEGG R01134; MetaNetX MNXR100382

70. IMP Dehydrogenase, EC 1.1.1.205
   H2O + IMP + NAD+ → H+ + NADH + Xanthosine 5-phosphate  (cytosol)
   Genes: 1053236.3.225_19.peg
   Rhea 11711; KEGG R01130; MetaNetX MNXR100830

71. GMP Synthase, EC 6.3.5.2
   ATP + L-glutamine + H2O + Xanthosine 5-phosphate → AMP + L-glutamate + GMP + 2 H+ + Diphosphate  (cytosol)
   Genes: 1053236.3.6067_17.peg
   Rhea 11683; KEGG R01231; MetaNetX MNXR100384

72. 5-Nucleotidase (GMP), EC 3.1.3.5
   GMP + H2O → Guanosine + phosphate  (cytosol)
   Genes: IK1_RS19830
   Rhea 27717; KEGG R01227; MetaNetX MNXR100381

73. Guanosine ribohydrolase, EC 3.2.2.1
   Guanosine + H2O → Guanine + D-ribose  (cytosol)
   Genes: IK1_RS11455 or IK1_RS09185 or WP_002013369.1 or IK1_RS16735 or IK1_RS13810 or IK1_RS24675 or IK1_RS12775
   MetaNetX MNXR69180

74. Guanosine Aminohydrolase, EC 3.5.4.15
   Guanosine + H2O + H+ ⇌ Ammonium + xanthosine  (cytosol)
   Genes: WP_002086731.1 or IK1_RS07185
   KEGG R02145; MetaNetX MNXR105466

75. Xanthosine hydrolase, EC 3.2.2.8
   H2O + xanthosine → D-ribose + Xanthine  (cytosol)
   Genes: IK1_RS16735 or IK1_RS13810 or IK1_RS12775 or IK1_RS24675 or IK1_RS11455 or IK1_RS09185 or WP_002013369.1
   MetaNetX MNXR70077

76. 5-Nucleotidase (XMP), EC 3.1.3.5
   H2O + Xanthosine 5-phosphate → phosphate + xanthosine  (cytosol)
   Genes: IK1_RS19830
   Rhea 28533; KEGG R02719; MetaNetX MNXR102029

77. 5-Nucleotidase (dGMP), EC 3.1.3.5, 3.1.3.89
   dGMP + H2O → Deoxyguanosine + phosphate  (cytosol)
   Genes: IK1_RS19830
   Rhea 29382; KEGG R01968; MetaNetX MNXR102038

78. ATP:Deoxyguanosine 5-Phosphotransferase, EC 2.7.1.113
   ATP + Deoxyguanosine → ADP + dGMP + H+  (cytosol)
   Genes: ((IK1_RS26580 or IK1_RS26575) and (IK1_RS26575 or IK1_RS26580 or WP_002170085.1)) or (WP_002170085.1 or IK1_RS26580 or IK1_RS26575)
   MetaNetX MNXR1527